Achromobacter xylosoxidans GCA_027529585.1 (cristalzucsd/Achromobacter_xylosoxidans): Intracellular demand
Organism: Achromobacter xylosoxidans
6 reactions.
The model file names no subsystems; reactions are grouped by the subsystem or pathway that their identifiers have in BiGG, VMH, KEGG or MetaCyc, so a group may be only a fragment of its pathway.

Boundary reactions, cytoplasm, leaves the system: S-Adenosyl-4-methylthio-2-oxobutanoate; 5'-deoxyribose; Oxamate; Aminoacetaldehyde; P-Cresol; (2R,4S)-2-methyl-2,3,3,4-tetrahydroxytetrahydrofuran.